One subsystem of Path2Models BMID000000140787, a genome-scale metabolic model of Dyadobacter fermentans (strain ATCC 700827 / DSM 18053 / NS114): 17 reactions and 22 genes.
The model assigns no subsystems; reactions are grouped by the KEGG pathway of their KEGG reaction, so a group may be only a fragment of its pathway. Arrows are two-way because the pipeline did not curate directions.

reaction | equation | compartment | EC | gene rule | PMID
Acetyl-CoA:acetyl-CoA C-acetyltransferase | CoA + acetoacetyl-CoA(4-) ⇌ 2 acetyl-CoA(4-) | intracellular | 2.3.1.16, 2.3.1.9 | Dfer_2430 | -
1-Deoxy-D-xylulose-5-phosphate pyruvate-lyase (carboxylating) | H(+) + pyruvate + D-glyceraldehyde 3-phosphate ⇌ CO(2) + 1-deoxy-D-xylulose 5-phosphate(2-) | intracellular | 2.2.1.7 | Dfer_3808 or MetaCyc_GI24_3837_MONOMER | -
1-Deoxy-D-xylulose-5-phosphate isomeroreductase | H(+) + NADPH + 1-deoxy-D-xylulose 5-phosphate(2-) ⇌ 2-C-methyl-D-erythritol 4-phosphate(2-) + NADP(+) | intracellular | 1.1.1.267 | Dfer_3834 or MetaCyc_GI24_3863_MONOMER | -
CTP: 2-C-Methyl-D-erythritol 4-phosphate cytidylyltransferase | H(+) + diphosphate(3-) + 4-CDP-2-C-methyl-D-erythritol(2-) ⇌ H(+) + 2-C-methyl-D-erythritol 4-phosphate(2-) + CTP(3-) | intracellular | 2.7.7.60 | Dfer_3261 or MetaCyc_GI24_3271_MONOMER | -
dimethyallyl diphosphate:NADP+ oxidoreductase | Dimethylallyl diphosphate + H2O + NADP(+) ⇌ H(+) + NADPH + 1-hydroxy-2-methyl-2-(E)-butenyl 4-diphosphate | intracellular | 1.17.1.2 | Dfer_3543 or MetaCyc_GI24_3563_MONOMER | -
(E)-4-hydroxy-3-methylbut-2-en-1-yl-diphosphate:oxidized ferredoxin oxidoreductase (hydrating) | H(+) + 2-C-methyl-D-erythritol 2,4-cyclic diphosphate(2-) + 2 reduced ferredoxin ⇌ 2 oxidized ferredoxin + H2O + 1-hydroxy-2-methyl-2-(E)-butenyl 4-diphosphate | intracellular | 1.17.7.1 | Dfer_0461 or MetaCyc_GI24_462_MONOMER | -
R08210 | Dimethylallyl diphosphate + H2O + NAD(+) ⇌ H(+) + NADH(2-) + 1-hydroxy-2-methyl-2-(E)-butenyl 4-diphosphate | intracellular | 1.17.1.2 | Dfer_3543 | -
isopentenyl-diphosphate:NAD(P)+ oxidoreductase | H2O + NADP(+) + Isopentenyl diphosphate ⇌ H(+) + NADPH + 1-hydroxy-2-methyl-2-(E)-butenyl 4-diphosphate | intracellular | 1.17.1.2 | Dfer_3543 or MetaCyc_GI24_3563_MONOMER | -
isopentenyl-diphosphate:NAD+ oxidoreductase | H2O + NAD(+) + Isopentenyl diphosphate ⇌ H(+) + NADH(2-) + 1-hydroxy-2-methyl-2-(E)-butenyl 4-diphosphate | intracellular | 1.17.1.2 | Dfer_3543 | -
ATP:4-(Cytidine 5'-diphospho)-2-C-methyl-D-erythritol 2-phosphotransferase | H(+) + 4-CDP-2-C-methyl-D-erythritol 2-phosphate + ADP ⇌ 4-CDP-2-C-methyl-D-erythritol(2-) + ATP | intracellular | 2.7.1.148 | Dfer_4111 or MetaCyc_GI24_4145_MONOMER | -
2-Phospho-4-(cytidine 5'-diphospho)-2-C-methyl-D-erythritol CMP-lyase (cyclizing) | 4-CDP-2-C-methyl-D-erythritol 2-phosphate ⇌ 2-C-methyl-D-erythritol 2,4-cyclic diphosphate(2-) + CMP | intracellular | 4.6.1.12 | Dfer_2948 or MetaCyc_GI24_2956_MONOMER | -
Isopentenyl-diphosphate delta3-delta2-isomerase | Dimethylallyl diphosphate ⇌ Isopentenyl diphosphate | intracellular | 5.3.3.2 | Dfer_2032 or MetaCyc_GI24_2039_MONOMER | -
GPPSYN-RXN | Dimethylallyl diphosphate + Isopentenyl diphosphate ⇌ Geranyl diphosphate + diphosphate(3-) | intracellular | 2.5.1.1, 2.5.1.10, 2.5.1.29 | Dfer_3558 or MetaCyc_GI24_2487_MONOMER | -
Geranyl-diphosphate:isopentenyl-diphosphate geranyltrans-transferase | Geranyl diphosphate + Isopentenyl diphosphate ⇌ diphosphate(3-) + Farnesyl diphosphate | intracellular | 2.5.1.1, 2.5.1.10, 2.5.1.29 | Dfer_3558 or MetaCyc_GI24_2487_MONOMER | -
(2E,6E)-farnesyl-diphosphate:isopentenyl-diphosphate cistransferase (adding 8 isopentenyl units) | Farnesyl diphosphate + 8 Isopentenyl diphosphate ⇌ 8 diphosphate(3-) + Undecaprenyl diphosphate | intracellular | 2.5.1.31 | Dfer_4387 or MetaCyc_GI24_4426_MONOMER | -
trans,trans-Farnesyl-diphosphate:isopentenyl-diphosphate farnesyltranstransferase | Farnesyl diphosphate + Isopentenyl diphosphate ⇌ diphosphate(3-) + Geranylgeranyl diphosphate | intracellular | 2.5.1.29 | Dfer_3558 | -
(2E,6E)-farnesyl-diphosphate:isopentenyl-diphosphate farnesyltranstransferase (adding 5 isopentenyl units) | Farnesyl diphosphate + 5 Isopentenyl diphosphate ⇌ 5 diphosphate(3-) + all-trans-Octaprenyl diphosphate | intracellular | 2.5.1.90 | Dfer_5075 | -

Subsystem: Terpenoid backbone biosynthesis